Sterol Biosynthesis in an organism or community that the file does not name
Subsystem of SRR9219865.asm1 (Gibbons-Lab/2021_microbiome_course_data), a genome-scale metabolic model of an organism or community that the file does not name. It holds 4 reactions and 1 gene.
The model file names no subsystems; reactions are grouped by the subsystem or pathway that their identifiers have in BiGG, VMH, KEGG or MetaCyc, so a group may be only a fragment of its pathway.

1. Hydroxymethylglutaryl CoA reductase (HMGCOAR), EC 1.1.1.34
   CoA + R Mevalonate + 2 NADP+ ⇌ 2 H+ + Hydroxymethylglutaryl CoA + 2 NADPH  (cytosol)

2. Mevalonate kinase  atp (MEVK1), EC 2.7.1.36
   ATP + R Mevalonate → R 5 Phosphomevalonate + ADP + H+  (cytosol)
   Genes: k141_1421_126

3. Phosphomevalonate kinase (PMEVK), EC 2.7.4.2
   R 5 Phosphomevalonate + ATP → R 5 Diphosphomevalonate + ADP  (cytosol)

4. Diphosphomevalonate decarboxylase (DPMVD), EC 4.1.1.33
   R 5 Diphosphomevalonate + ATP → ADP + CO2 + Isopentenyl diphosphate + Phosphate  (cytosol)